# Sulfur cycle - Mesorhizobium ciceri biovar biserrulae
KEGG pathway mci01320
Organism: Mesorhizobium ciceri biovar biserrulae (Prokaryotes > Bacteria > Alphaproteobacteria > Mesorhizobium)
Projected from a reference pathway through KEGG orthologs, so not all of it need apply to this organism.
Class: Pathway map

[Assimilatory sulfate reduction, sulfate => H2S (module M00176, partly present)]
1. Sulfate => Adenylyl sulfate. ATP + Sulfate <=> Diphosphate + Adenylyl sulfate (R00529, EC 2.7.7.4). Catalysed by bifunctional enzyme CysN/CysC: Mesci_4952; sulfate adenylyltransferase subunit 2: Mesci_4953.
2. Adenylyl sulfate => 3'-Phosphoadenylyl sulfate. ATP + Adenylyl sulfate <=> ADP + 3'-Phosphoadenylyl sulfate (R00509, EC 2.7.1.25). Catalysed by bifunctional enzyme CysN/CysC: Mesci_4952.
3. 3'-Phosphoadenylyl sulfate => Sulfite. Thioredoxin + 3'-Phosphoadenylyl sulfate <=> Thioredoxin disulfide + Sulfite + Adenosine 3',5'-bisphosphate (R02021, EC 1.8.4.8). Catalysed by phosphoadenosine phosphosulfate reductase: Mesci_1719.
4. Sulfite => Hydrogen sulfide. Hydrogen sulfide + 3 NADP+ + 3 H2O <=> Sulfite + 3 NADPH + 3 H+ (R00858, EC 1.8.1.2). Catalysed by sulfite reductase (NADPH) hemoprotein beta-component: Mesci_1718.

[Further reactions]
  Thiosulfate => Sulfate. Thiosulfate + 5 H2O + 8 Ferricytochrome c <=> 2 Sulfate + 8 Ferrocytochrome c + 10 H+ (R10151). Catalysed by sulfur-oxidizing protein SoxY: Mesci_4295.
  Hydrogen sulfide => L-Cysteine. O-Acetyl-L-serine + Hydrogen sulfide <=> L-Cysteine + Acetate (R00897, EC 2.5.1.47). Catalysed by cysteine synthase: Mesci_0745, Mesci_0773, Mesci_3672.
  Links S,S-Dimethyl-beta-propiothetin and Acrylic acid + Dimethyl sulfide. S,S-Dimethyl-beta-propiothetin <=> Dimethyl sulfide + Acrylic acid (R02574, EC 4.4.1.3). Catalysed by dimethylpropiothetin dethiomethylase: Mesci_3404.

[Modules complete in this genome]
  Cysteine biosynthesis, serine => cysteine (M00021)
